One subsystem of M_xanthus_model_V3_hdca (BondonMickael/M_xanthus-E_coli-Predation), a genome-scale metabolic model of an organism or community that the file does not name: 24 reactions and 14 genes.
The model file names no subsystems; reactions are grouped by the subsystem or pathway that their identifiers have in BiGG, VMH, KEGG or MetaCyc, so a group may be only a fragment of its pathway.

1. Uroporphyrinogen I carboxy-lyase, EC 4.1.1.37
   4 H+ + UroporphyrinogenI -> 4 CO2 + CoproporphyrinogenI  (cytosol)
   Genes: MXAN_5373
   Rhea 31242; KEGG R04972; MetaNetX MNXR105141

2. ATP:cob(I)yrinic acid-a,c-diamide Cobeta-adenosyltransferase, EC 2.5.1.17
   ATP + Cob(I)yrinate diamide + 2 H+ -> Adenosyl cobyrinate diamide + Triphosphate  (cytosol)
   Genes: MXAN_5941
   Rhea 11531; KEGG R05220; MetaNetX MNXR109401, MNXR134526

3. [c], EC 2.5.1.17
   2 Cbi(II) + Reduced-Flavoproteins + 2 ATP + 6 H+ <-> Oxidized-Flavoproteins + 2 Adenosyl cobinamide + 2 Triphosphate  (cytosol)
   Genes: MXAN_5941
   Rhea 14726; MetaNetX MNXR96465

4. rxn04413, EC 2.7.1.156
   Adenosyl cobinamide + GTP -> Adenosyl cobinamide phosphate + GDP + H+  (cytosol)
   Rhea 15766, 15768; KEGG R06558; MetaNetX MNXR110348

5. Adenosyl cobinamide phosphate guanyltransferase, EC 2.7.7.62
   Adenosyl cobinamide phosphate + GTP -> Adenosylcobinamide-GDP + H+ + PPi  (cytosol)
   Rhea 22715; KEGG R05222; MetaNetX MNXR95216

6. Adenosylcobalamin 5'-phosphate synthase, EC 2.7.8.26
   Adenosylcobinamide-GDP + alpha-Ribazole <-> Calomide + GMP + H+  (cytosol)
   Rhea 16052; KEGG R05223; MetaNetX MNXR125857

7. ATP:cob(I)alamin Co-beta-adenosyltransferase, EC 2.5.1.17
   ATP + Cbl + H+ <-> Calomide + Triphosphate  (cytosol)
   Genes: MXAN_5941
   Rhea 28674; KEGG R01492; MetaNetX MNXR141889, MNXR126347

8. 5-aminolevulinate hydro-lyase (adding 5-aminolevulinate and cyclizing; porphobilinogen-forming) [c], EC 4.2.1.24
   2 5-Aminolevulinate -> 2 H2O + H+ + Porphobilinogen  (cytosol)
   Genes: MXAN_4100
   Rhea 24067; KEGG R00036; MetaNetX MNXR103095

9. porphobilinogen:(4-[2-carboxyethyl]-3-[carboxymethyl]pyrrol-2-yl)methyltransferase (hydrolysing) [c], EC 2.5.1.61, 4.3.1.8
   H2O + 4 Porphobilinogen -> Hydroxymethylbilane + 4 NH3  (cytosol)
   Genes: MXAN_2656
   Rhea 13186, 13188; KEGG R00084; MetaNetX MNXR100658

10. Hydroxymethylbilane hydro-lyase(cyclizing), EC 4.2.1.75
   Hydroxymethylbilane <-> H2O + UroporphyrinogenIII  (cytosol)
   Genes: MXAN_2657
   Rhea 18968; KEGG R03165; MetaNetX MNXR105139

11. Uroporphyrinogen-III carboxy-lyase, EC 4.1.1.37
   4 H+ + UroporphyrinogenIII -> 4 CO2 + CoproporphyrinogenIII  (cytosol)
   Genes: MXAN_5373
   Rhea 19866, 19868; KEGG R03197; MetaNetX MNXR105140

12. coproporphyrinogen-III:S-adenosyl-L-methionine oxidoreductase(decarboxylating) [c], EC 1.3.99.22, 1.3.98.3
   2 S-Adenosyl-L-methionine + CoproporphyrinogenIII <-> 2 CO2 + 2 5'-Deoxyadenosine + 2 L-Methionine + ProtoporphyrinogenIX  (cytosol)
   Genes: MXAN_5532
   Rhea 15428, 15426; KEGG R06895; MetaNetX MNXR96881

13. Protoporphyrinogen-IX:oxygen oxidoreductase, EC 1.3.3.4
   3 O2 + 2 ProtoporphyrinogenIX -> 6 H2O + 2 Protoporphyrin  (cytosol)
   Genes: MXAN_1293
   Rhea 25579; KEGG R03222; MetaNetX MNXR103132, MNXR103128

14. protoheme ferro-lyase (protoporphyrin-forming) [c], EC 4.99.1.1
   Fe2+ + Protoporphyrin <-> 2 H+ + Heme  (cytosol)
   Genes: MXAN_1537
   Rhea 22587, 22586; KEGG R00310; MetaNetX MNXR99471, MNXR138966

15. protoheme IX farnesyltransferase [c], EC 2.5.1.-
   Farnesyldiphosphate + H2O + Heme -> H+ + hemeO + PPi  (cytosol)
   Genes: MXAN_5318
   Rhea 28071, 28073; KEGG R07411; MetaNetX MNXR139535, MNXR142130

16. rxn05121
   hemeO + O2 <-> H2O + hemeA  (cytosol)
   Genes: MXAN_0602
   KEGG R07412; MetaNetX MNXR100591

17. protoporphyrinogen oxidase [c], EC 1.3.3.4
   3 O2 + ProtoporphyrinogenIX -> 3 H2O2 + Protoporphyrin  (cytosol)
   Genes: MXAN_1293
   KEGG R03222

18. Coproporphyrinogen:oxygen oxidoreductase(decarboxylating), EC 1.3.3.3
   CoproporphyrinogenIII + 2 H+ + O2 -> 2 CO2 + 2 H2O + ProtoporphyrinogenIX  (cytosol)
   Genes: MXAN_6762
   Rhea 18258, 18260; KEGG R03220; MetaNetX MNXR96880

19. S-Adenosyl-L-methionine:uroporphyrin-III C-methyltransferase, EC 1.3.1.76
   NAD + Precorrin 2 <-> 2 H+ + NADH + Sirohydrochlorin  (cytosol)
   Genes: MXAN_2339
   Rhea 15616; KEGG R03947; MetaNetX MNXR104373

20. S-Adenosyl-L-methionine:uroporphyrin-III C-methyltransferase, EC 4.99.1.4
   2 H+ + Siroheme <-> Fe2+ + Sirohydrochlorin  (cytosol)
   Genes: MXAN_2339
   Rhea 24363, 24361; KEGG R02864; MetaNetX MNXR104375

21. (S)-4-Amino-5-oxopentanoate 4,5-aminomutase, EC 5.4.3.8
   5-Aminolevulinate <-> L-Glutamate1-semialdehyde  (cytosol)
   Genes: MXAN_0395
   Rhea 14266, 14268; KEGG R02272; MetaNetX MNXR99850

22. ATP:cobinamide Cobeta-adenosyltransferase, EC 2.5.1.17
   ATP + Cobinamide + 2 H+ -> Adenosyl cobinamide + Triphosphate  (cytosol)
   Genes: MXAN_5941
   Rhea 14728; KEGG R07268; MetaNetX MNXR134792, MNXR110951

23. Nicotinate-nucleotide:dimethylbenzimidazole phospho-D-ribosyltransferase, EC 2.4.2.21
   Dimethylbenzimidazole + Nicotinate ribonucleotide -> alpha-Ribazole 5'-phosphate + H+ + Niacin  (cytosol)
   Rhea 11199, 11197; KEGG R04148; MetaNetX MNXR139254, MNXR101979

24. alpha-ribazole 5-phosphate phosphatase, EC 3.1.3.73
   alpha-Ribazole 5'-phosphate + H2O -> Phosphate + alpha-Ribazole  (cytosol)
   Genes: MXAN_2572
   Rhea 24459, 30370; KEGG R04594; MetaNetX MNXR104116

Subsystem: Porphyrin and chlorophyll metabolism